Reactions with no subsystem in an organism or community that the file does not name
Subsystem of ZS_bin_9_pep (JianfengLiu1/Biohydrogen_GEMs_iMeta), a genome-scale metabolic model of an organism or community that the file does not name. It holds 130 reactions and 3 genes.

- ATP + Ammonia + UTP => ADP + CTP + H+ + Phosphate in the cytosol. CTP synthase (NH3), encoded by ZS_bin_9_GM000100.
- 0.000223 10-Formyltetrahydrofolate + 0.513689 L-Alanine + 0.000223 S-Adenosyl-L-methionine + 0.295792 L-Arginine + 0.241055 L-Asparagine + 0.241055 L-Aspartate + 54.1248 ATP + 0.005205 Calcium + 0.005205 Chloride + 0.000576 CoA + 0.0001 Co2+ + 0.133508 CTP + 0.000709 Copper + 0.09158 L-Cysteine + 0.026166 DATP + 0.027017 DCTP + 0.027017 DGTP + 0.026166 DTTP + 0.000223 FAD + 0.006715 Fe2+ + 0.007808 Iron (Fe3+) + 0.26316 L-Glutamine + 0.26316 L-Glutamate + 0.612638 Glycine + 0.215096 GTP + 48.6015 H2O + 0.094738 L-Histidine + 0.290529 L-Isoleucine + 0.195193 Potassium + 0.450531 L-Leucine + 0.343161 L-Lysine + 0.153686 L-Methionine + 0.008675 Magnesium + 0.000223 5,10-Methylenetetrahydrofolate + 0.000691 Manganese + 0.0001 Menaquinol 8 + 0.001831 NAD+ + 0.000447 NADP+ + 0.185265 L-Phenylalanine + 0.221055 L-Proline + 0.000223 Pyridoxal 5'-phosphate + 0.000223 Riboflavin C17H20N4O6 + 0.215792 L-Serine + 0.004338 Sulfate + 0.000223 5,6,7,8-Tetrahydrofolate + 0.000223 Thiamine diphosphate + 0.253687 L-Threonine + 0.056843 L-Tryptophan + 0.137896 L-Tyrosine + 0.1 Undecaprenyl-diphospho-N-acetylmuramoyl-(N-acetylglucosamine)-L-ala-D-glu-meso-2,6-diaminopimeloyl-D-ala-D-ala + 0.144104 UTP + 0.423162 L-Valine + 0.000341 Zinc => 53.95 ADP + 53.95 H+ + 53.9457 Phosphate + 0.773903 Diphosphate in the cytosol. Biomass reaction, no gene assigned.
- L-Cysteine + H+ + NADPH => L-Alanine + Hydrogen sulfide + NADP+ in the cytosol. Cysteine lyase (nadph), encoded by ZS_bin_9_GM001380.
- 2-C-methyl-D-erythritol 2,4-cyclodiphosphate + 2 Reduced ferredoxin + H+ => 2 Oxidized ferredoxin + 1-hydroxy-2-methyl-2-(E)-butenyl 4-diphosphate + H2O in the cytosol. 2C-methyl-D-erythritol 2,4 cyclodiphosphate dehydratase (FRDX), encoded by ZS_bin_9_GM001703.
- 6 Reduced ferredoxin + 7 H+ + Nitrite => 6 Oxidized ferredoxin + 2 H2O + Ammonia in the cytosol. Ferredoxin-Nitrite Reductase, no gene assigned.
- 2-3-dihydroxybenzoylserine trimer <=> in the extracellular space. 2-3-dihydroxybenzoylserine trimer Exchange, no gene assigned.
- 2 methylpropanoic acid <=> in the extracellular space. 2 methylpropanoic acid exchange, no gene assigned.
- 4-Aminobutanoate <=> in the extracellular space. 4-Aminobutanoate exchange, no gene assigned.
- L-alanine-D-glutamate-meso-2,6-diaminoheptanedioate <=> in the extracellular space. L-alanine-D-glutamate-meso-2,6-diaminoheptanedioate exchange, no gene assigned.
- L-alanine-L-glutamate <=> in the extracellular space. L-alanine-L-glutamate exchange, no gene assigned.
- 4-aminobenzoate-glutamate <=> in the extracellular space. EX_abg4_e, no gene assigned.
- Acetaldehyde <=> in the extracellular space. Acetaldehyde exchange, no gene assigned.
- N-Acetyl-D-glucosamine 1-phosphate <=> in the extracellular space. N-Acetyl-D-glucosamine 1-phosphate exchange, no gene assigned.
- R Acetoin <=> in the extracellular space. EX actn R LPAREN e RPAREN, no gene assigned.
- Adenosine <=> in the extracellular space. Adenosine exchange, no gene assigned.
- 2-Oxoglutarate <=> in the extracellular space. 2-Oxoglutarate exchange, no gene assigned.
- D-Alanine <=> in the extracellular space. D-Alanine exchange, no gene assigned.
- L-Alanine <=> in the extracellular space. L-Alanine exchange, no gene assigned.
- N-Acetyl-D-glucosamine(anhydrous)N-Acetylmuramic acid <=> in the extracellular space. N-Acetyl-D-glucosamine(anhydrous)N-Acetylmuramic acid exchange, no gene assigned.
- L-Arginine <=> in the extracellular space. L-Arginine exchange, no gene assigned.
- L-Asparagine <=> in the extracellular space. L-Asparagine exchange, no gene assigned.
- L-Aspartate <=> in the extracellular space. L-Aspartate exchange, no gene assigned.
- Benzoate <=> in the extracellular space. Benzoate exchange, no gene assigned.
- Calcium <=> in the extracellular space. Calcium exchange (EC 3.6.3.8), no gene assigned.
- Cellobiose <=> in the extracellular space. Cellobiose exchange, no gene assigned.
- Cys Gly <=> in the extracellular space. Cys-Gly exchange, no gene assigned.
- Chloride <=> in the extracellular space. Chloride exchange, no gene assigned.
- Carboxymycobactin T (R=8 carbon, final carbon is carboxyl group) <=> in the extracellular space. Carboxymycobactin T  R8 carbon  final carbon is carboxyl group  exchange, no gene assigned.
- CO2 <=> in the extracellular space. CO2 exchange, no gene assigned.
- Carbon monoxide <=> in the extracellular space. EX co LPAREN e RPAREN, no gene assigned.
- CoA <=> in the extracellular space. EX coa LPAREN e RPAREN, no gene assigned.
- Co2+ <=> in the extracellular space. Co2+ exchange, no gene assigned.
- Coprogen <=> in the extracellular space. Coprogen exchange, no gene assigned.
- Coprogen unloaded (no Fe(III)) <=> in the extracellular space. Coprogen unloaded (no Fe(III)) exchange, no gene assigned.
- Copper <=> in the extracellular space. Cu2+ exchange, no gene assigned.
- L-Cysteine <=> in the extracellular space. L-Cysteine exchange, no gene assigned.
- L-Cystathionine <=> in the extracellular space. L Cystine exchange, no gene assigned.
- Cytidine <=> in the extracellular space. Cytidine exchange, no gene assigned.
- Deoxyadenosine <=> in the extracellular space. Deoxyadenosine exchange, no gene assigned.
- Deoxycytidine <=> in the extracellular space. Deoxycytidine exchange, no gene assigned.
- Dihydroxyacetone <=> in the extracellular space. Dihydroxyacetone exchange, no gene assigned.
- Deoxyuridine <=> in the extracellular space. Deoxyuridine exchange, no gene assigned.
- Enterochelin <=> in the extracellular space. Enterochelin exchange, no gene assigned.
- D-Fructose 6-phosphate <=> in the extracellular space. D-fructose 6-phosphate exchange, no gene assigned.
- Formaldehyde <=> in the extracellular space. Formaldehyde exchange, no gene assigned.
- Iron(III) chelated carboxymycobactin T (R=8 carbon, final carbon is carboxyl group) <=> in the extracellular space. Iron III  chelated carboxymycobactin T  R8 carbon  final carbon is carboxyl group  exchange, no gene assigned.
- Fe2+ <=> in the extracellular space. Fe2+ exchange, no gene assigned.
- Iron (Fe3+) <=> in the extracellular space. Fe3+ exchange, no gene assigned.
- 2-3-dihydroxybenzoylserine trimer-Fe-III <=> in the extracellular space. 2-3-dihydroxybenzoylserine trimer-Fe-III Exchange, no gene assigned.
- Fe(III)hydroxamate <=> in the extracellular space. Fe(III)hydroxamate exchange, no gene assigned.
- Fe(III)hydoxamate, unloaded <=> in the extracellular space. Fe(III)hydoxamate, unloaded exchange, no gene assigned.
- Ferrypyoverdine P putida KT2440 specific <=> in the extracellular space. Ferrypyoverdine  P putida KT2440 specific  exchange, no gene assigned.
- Fe-enterobactin <=> in the extracellular space. Fe-enterobactin exchange, no gene assigned.
- Folate <=> in the extracellular space. EX fol LPAREN e RPAREN, no gene assigned.
- L-Fucose <=> in the extracellular space. L-Fucose exchange, no gene assigned.
- Fumarate <=> in the extracellular space. Fumarate exchange, no gene assigned.
- Beta D-Galactose <=> in the extracellular space. Beta D-Galactose exchange, no gene assigned.
- D-Galactose <=> in the extracellular space. D-Galactose exchange, no gene assigned.
- Galactomannan(n=4 repeat units mannose, alpha-1,4 man) <=> in the extracellular space. Galactomannan(n=4 repeat units mannose, beta-1,4 man) exchange, no gene assigned.
- D-Glucosamine 6-phosphate <=> in the extracellular space. D-Glucosamine 6-phosphate exchange, no gene assigned.
- Glycolaldehyde <=> in the extracellular space. Glycolaldehyde exchange, no gene assigned.
- D-Glucose <=> in the extracellular space. D-Glucose exchange, no gene assigned.
- Glucomannan (n=4 repeat units, glc beta-1,4 man) <=> in the extracellular space. Glucomannan (n=4 repeat units, glc beta-1,4 man) exchange, no gene assigned.
- Glucomannan (n=6 repeat units, glc beta-1,4 man) <=> in the extracellular space. Glucomannan (n=6 repeat units, glc beta-1,4 man) exchange, no gene assigned.
- L-Glutamine <=> in the extracellular space. L-Glutamine exchange, no gene assigned.
- L-Glutamate <=> in the extracellular space. L-Glutamate exchange, no gene assigned.
- Beta-1,3/1,4-glucan (Barley, n=4, Glc beta1->3,4 Glc) <=> in the extracellular space. Beta-1,3/1,4-glucan (Barley, n=4, Glc beta1->3,4 Glc) exchange, no gene assigned.
- Beta-1,3/1,4-glucan (Barley, n=6, Glc beta1->3,4 Glc) <=> in the extracellular space. Beta-1,3/1,4-glucan (Barley, n=6, Glc beta1->3,4 Glc) exchange, no gene assigned.
- Glycine <=> in the extracellular space. Glycine exchange, no gene assigned.
- Glycine betaine <=> in the extracellular space. Glycine betaine exchange, no gene assigned.
- Reduced glutathione <=> in the extracellular space. Reduced glutathione exchange, no gene assigned.
- Guanine <=> in the extracellular space. Guanine exchange, no gene assigned.
- Hydrogen <=> in the extracellular space. H2 exchange, no gene assigned.
- Hydrogen peroxide <=> in the extracellular space. Hydrogen peroxide exchange, no gene assigned.
- H2O <=> in the extracellular space. H2O exchange, no gene assigned.
- Hydrogen sulfide <=> in the extracellular space. Hydrogen sulfide exchange, no gene assigned.
- H+ <=> in the extracellular space. H+ exchange, no gene assigned.
- L-Histidine <=> in the extracellular space. L-Histidine exchange, no gene assigned.
- L-Isoleucine <=> in the extracellular space. L-Isoleucine exchange, no gene assigned.
- Iron bound extracellular staphyloferrin A <=> in the extracellular space. EX_istfrnA_e, no gene assigned.
- Iron bound extracellular staphyloferrin B <=> in the extracellular space. EX_istfrnB_e, no gene assigned.
- Potassium <=> in the extracellular space. K+ exchange, no gene assigned.
- Lactose <=> in the extracellular space. Lactose exchange, no gene assigned.
- L-Leucine <=> in the extracellular space. L-Leucine exchange, no gene assigned.
- Lipoate <=> in the extracellular space. Lipoate exchange, no gene assigned.
- Laminaribiose <=> in the extracellular space. Laminaribiose exchange, no gene assigned.
- L-Lysine <=> in the extracellular space. L-Lysine exchange, no gene assigned.
- L-Malate <=> in the extracellular space. L-Malate exchange, no gene assigned.
- Maltohexaose <=> in the extracellular space. Maltohexaose exchange, no gene assigned.
- Mannotetraose <=> in the extracellular space. Mannotetraose exchange, no gene assigned.
- Melibiose <=> in the extracellular space. Melibiose exchange, no gene assigned.
- D-Methionine <=> in the extracellular space. D-Methionine exchange, no gene assigned.
- L-Methionine <=> in the extracellular space. L-Methionine exchange, no gene assigned.
- L Methionine S oxide <=> in the extracellular space. L Methionine S oxide exchange, no gene assigned.
- Magnesium <=> in the extracellular space. Mg exchange, no gene assigned.
- Manganese <=> in the extracellular space. Mn2+ exchange, no gene assigned.
- Nicotinamide <=> in the extracellular space. Nicotinamide exchange, no gene assigned.
- Ammonium <=> in the extracellular space. Ammonia exchange, no gene assigned.
- Nitrate <=> in the extracellular space. Nitrate exchange, no gene assigned.
- O2 <=> in the extracellular space. O2 exchange, no gene assigned.
- Octadecenoate (n-C18:1) <=> in the extracellular space. Octadecenoate (n-C18:1) exchange, no gene assigned.
- L-Phenylalanine <=> in the extracellular space. L-Phenylalanine exchange, no gene assigned.
- Protoheme <=> in the extracellular space. Protoheme exchange, no gene assigned.
- Phosphate <=> in the extracellular space. Phosphate exchange, no gene assigned.
- Propanoyl phosphate <=> in the extracellular space. Propanoyl phosphate exchange, no gene assigned.
- L-Proline <=> in the extracellular space. L-Proline exchange, no gene assigned.
- L-Prolinylglycine <=> in the extracellular space. L-Prolinylglycine exchange, no gene assigned.
- Pyoverdine P putida specific <=> in the extracellular space. Pyoverdine  P putida specific  exchange, no gene assigned.
- Riboflavin C17H20N4O6 <=> in the extracellular space. Riboflavin exchange, no gene assigned.
- L-Rhamnose <=> in the extracellular space. L-Rhamnose exchange, no gene assigned.
- L-Serine <=> in the extracellular space. L-Serine exchange, no gene assigned.
- Staphyloferrin A <=> in the extracellular space. EX_stfrnA_e, no gene assigned.
- Staphyloferrin B <=> in the extracellular space. EX_stfrnB_e, no gene assigned.
- Succinate <=> in the extracellular space. Succinate exchange, no gene assigned.
- Taurine <=> in the extracellular space. Taurine exchange, no gene assigned.
- Thiamin <=> in the extracellular space. Thiamin exchange, no gene assigned.
- L-Threonine <=> in the extracellular space. L-Threonine exchange, no gene assigned.
- Thymine <=> in the extracellular space. Thymine exchange, no gene assigned.
- Thymidine <=> in the extracellular space. Thymidine exchange, no gene assigned.
- Alpha,alpha'-Trehalose 6-phosphate <=> in the extracellular space. Alpha,alpha'-Trehalose 6-phosphate exchange, no gene assigned.
- L-Tryptophan <=> in the extracellular space. L-Tryptophan exchange, no gene assigned.
- L-Tyrosine <=> in the extracellular space. L-Tyrosine exchange, no gene assigned.
- Uracil <=> in the extracellular space. Uracil exchange, no gene assigned.
- Urea <=> in the extracellular space. Urea exchange, no gene assigned.
- Uridine <=> in the extracellular space. Uridine exchange, no gene assigned.
- L-Valine <=> in the extracellular space. L-Valine exchange, no gene assigned.
- Xylotriose <=> in the extracellular space. Xylotriose exchange, no gene assigned.
- D-Xylose <=> in the extracellular space. D-Xylose exchange, no gene assigned.
- Xylobiose <=> in the extracellular space. Xylobiose exchange, no gene assigned.
- Zinc <=> in the extracellular space. Zinc exchange, no gene assigned.

Genes: ZS_bin_9_GM000100, ZS_bin_9_GM001380, ZS_bin_9_GM001703